Terpenoid backbone biosynthesis in Bacteroides fragilis YCH46
Subsystem of KBase model GCF_000009925.1, a genome-scale metabolic model of Bacteroides fragilis YCH46. It holds 14 reactions and 10 genes.
The model file names no subsystems; reactions are grouped by the subsystem or pathway that their identifiers have in BiGG, VMH, KEGG or MetaCyc, so a group may be only a fragment of its pathway.

1. dimethyallyl diphosphate:NADP+ oxidoreductase (rxn04996_c0), EC 1.17.1.2
   NADPH + H+ + 1-Hydroxy-2-methyl-2-butenyl 4-diphosphate → H2O + NADP + DMAPP  (cytosol)
   Genes: BF3748
   KEGG R07219

2. Isopentenyl-diphosphate delta3-delta2-isomerase (rxn00830_c0), EC 5.3.3.2
   Isopentenyldiphosphate ⇌ DMAPP  (cytosol)
   Genes: BF0975 and BF3885
   KEGG R01123

3. Dimethylallyl-diphosphate:isopentenyl-diphosphate (rxn01213_c0), EC 2.5.1.1
   Isopentenyldiphosphate + DMAPP → PPi + H+ + Geranyldiphosphate  (cytosol)
   Genes: BF3745
   KEGG R01658

4. Geranyl-diphosphate:isopentenyl-diphosphate geranyltrans-transferase (rxn01466_c0), EC 2.5.1.10
   Isopentenyldiphosphate + Geranyldiphosphate → PPi + H+ + Farnesyldiphosphate  (cytosol)
   Genes: BF3745
   KEGG R02003

5. trans,trans-Farnesyl-diphosphate:isopentenyl-diphosphate farnesyltranstransferase (rxn01486_c0), EC 2.5.1.29
   Isopentenyldiphosphate + Farnesyldiphosphate → PPi + H+ + Geranylgeranyl diphosphate  (cytosol)
   Genes: BF3745
   KEGG R02061

6. Undecaprenyl diphosphate synthase (rxn09345_c0), EC 2.5.1.31
   8 Isopentenyldiphosphate + Farnesyldiphosphate ⇌ 8 PPi + 8 H+ + Bactoprenyl diphosphate  (cytosol)
   Genes: BF0092 and BF0505

7. (2E,6E)-farnesyl-diphosphate:isopentenyl-diphosphate farnesyltranstransferase (adding 3 isopentenyl units) (rxn13477_c0), EC 2.5.1.83
   3 Isopentenyldiphosphate + Farnesyldiphosphate → 3 PPi + 3 H+ + all-trans-Hexaprenyl diphosphate  (cytosol)
   KEGG R09245

8. 1-Deoxy-D-xylulose-5-phosphate isomeroreductase (rxn03958_c0), EC 1.1.1.267
   NADP + 2-C-methyl-D-erythritol4-phosphate ⇌ NADPH + H+ + 1-deoxy-D-xylulose5-phosphate  (cytosol)
   Genes: BF3699
   KEGG R05688

9. 1-hydroxy-2-methyl-2-(E)-butenyl 4-diphosphate reductase (dmpp) (rxn08352_c0), EC 1.17.1.2
   NADH + H+ + 1-Hydroxy-2-methyl-2-butenyl 4-diphosphate → H2O + NAD + DMAPP  (cytosol)
   Genes: BF3748
   KEGG R08210

10. isopentenyl-diphosphate:NAD+ oxidoreductase (rxn08756_c0), EC 1.17.1.2
   NADH + H+ + 1-Hydroxy-2-methyl-2-butenyl 4-diphosphate → H2O + NAD + Isopentenyldiphosphate  (cytosol)
   Genes: BF3748
   KEGG R08209

11. CTP: 2-C-Methyl-D-erythritol 4-phosphate cytidylyltransferase (rxn03907_c0), EC 2.7.7.60
   CTP + 2-C-methyl-D-erythritol4-phosphate ⇌ PPi + 4--cytidine5-diphospho-2-C-methyl-D-erythritol  (cytosol)
   Genes: BF3962
   KEGG R05633

12. ATP:4-(Cytidine 5'-diphospho)-2-C-methyl-D-erythritol 2-phosphotransferase (rxn03908_c0), EC 2.7.1.148
   ATP + 4--cytidine5-diphospho-2-C-methyl-D-erythritol ⇌ ADP + H+ + 2-phospho-4--cytidine5-diphospho-2-C-methyl-D-erythritol  (cytosol)
   Genes: BF2589
   KEGG R05634

13. 2-Phospho-4-(cytidine 5'-diphospho)-2-C-methyl-D-erythritol CMP-lyase (cyclizing) (rxn03910_c0), EC 4.6.1.12
   2-phospho-4--cytidine5-diphospho-2-C-methyl-D-erythritol ⇌ CMP + 2-C-methyl-D-erythritol2-4-cyclodiphosphate  (cytosol)
   Genes: BF4006
   KEGG R05637

14. isopentenyl-diphosphate:NAD(P)+ oxidoreductase (rxn04113_c0), EC 1.17.1.2
   NADPH + H+ + 1-Hydroxy-2-methyl-2-butenyl 4-diphosphate → H2O + NADP + Isopentenyldiphosphate  (cytosol)
   Genes: BF3748
   KEGG R05884

Genes: BF3748, BF3745, BF3699, BF0975, BF3885, BF4006, BF2589, BF3962, BF0092, BF0505